AGORA2 Escherichia coli KTE234: Beta-alanine metabolism
Organism: Escherichia coli KTE234
8 reactions and 20 genes.

1. Aminobutyraldehyde Dehydrogenase, EC 1.2.1.-, 1.2.1.19, 1.2.1.3
   4-Aminobutanal + H2O + NAD+ => 4-Aminobutanoate + 2 H+ + NADH  (cytosol)
   Genes: (WP_001065570.1 or WP_001075690.1 or WP_000153502.1 or WP_000115945.1 or WP_071593895.1 or WP_000183978.1) or A193_RS12875 or (A193_RS02525 or WP_000799956.1 or WP_001289165.1) or A193_RS13005

2. 4-Aminobutyraldehyde:nad[c]+ oxidoreductase, EC 1.2.1.3
   4-Aminobutanal + H2O + NADP+ <=> 4-Aminobutanoate + 2 H+ + NADPH  (cytosol)
   Genes: WP_001065570.1 or WP_001075690.1 or WP_000115945.1 or WP_000153502.1 or WP_071593895.1 or WP_000183978.1

3. Aspartate 1-Decarboxylase, EC 4.1.1.11, 4.1.1.15
   L-aspartate + H+ => beta-alanine + CO2  (cytosol)
   Genes: 1181778.3.801.peg

4. beta-Alanyl-N(pai)-methyl-L-histidine hydrolase
   Anserine + H2O <=> 3-Methylhistidine + beta-alanine  (cytosol)
   Genes: WP_000444542.1

5. N-(D-1-carboxyethyl)-beta-alanine:NAD+ oxidoreductase(beta-alanine-forming)
   beta-Alanopine + H2O + NAD+ <=> beta-alanine + H+ + NADH + Pyruvate  (cytosol)
   Genes: WP_001487721.1 or A193_RS0123130

6. N-Acetyl-beta-alanine amidohydrolase
   H2O + N-Acetyl-beta-alanine <=> Acetate + beta-alanine  (cytosol)
   Genes: WP_000271170.1 or A193_RS16750 or WP_001324786.1

7. beta-Alanyl-CoA cmmonia-lyase
   beta-Alanyl-CoA <=> H+ + Ammonium + acryloyl-CoA(4-)  (cytosol)
   Genes: WP_001230087.1 or A193_RS21835

8. Beta-Aminopropion Aldehyde:NAD+ Oxidoreductase
   beta-Aminopropion aldehyde + H2O + NAD+ => beta-alanine + 2 H+ + NADH  (cytosol)
   Genes: (WP_001065570.1 or WP_001075690.1 or WP_000153502.1 or WP_000115945.1 or WP_071593895.1 or WP_000183978.1) or A193_RS13005

Genes: WP_001065570.1, WP_001075690.1, WP_000153502.1, WP_000115945.1, WP_071593895.1, WP_000183978.1, A193_RS12875, A193_RS02525, WP_000799956.1, WP_001289165.1, A193_RS13005, 1181778.3.801.peg, WP_001230087.1, A193_RS21835, WP_000444542.1, WP_001487721.1, A193_RS0123130, WP_000271170.1, A193_RS16750, WP_001324786.1